AAA028A23_SEED_model (joshamilton/Hamilton_acI_2017): Lysine biosynthesis
Organism: an organism or community that the file does not name
4 reactions and 3 genes.
The model file names no subsystems; reactions are grouped by the subsystem or pathway that their identifiers have in BiGG, VMH, KEGG or MetaCyc, so a group may be only a fragment of its pathway.

1. LL-2,6-Diaminoheptanedioate 2-epimerase, EC 5.1.1.7
   LL-2,6-Diaminopimelate <=> meso-2,6-Diaminopimelate  (cytosol_0)
   Genes: AAA028A23_CDS_1220

2. meso-2,6-Diaminoheptanedioate carboxy-lyase, EC 4.1.1.20
   H+ + meso-2,6-Diaminopimelate => CO2 + L-Lysine  (cytosol_0)
   Genes: AAA028A23_CDS_1203

3. Succinyl-CoA:2,3,4,5-tetrahydropyridine-2,6-dicarboxylate, EC 2.3.1.117
   CoA + N-Succinyl-L-2-amino-6-oxopimelate => Succinyl-CoA + H2O + tetrahydrodipicolinate  (cytosol_0)
   Genes: AAA028A23_CDS_1001

4. rxn03012, EC 3.5.99.-
   L-2-Amino-6-oxopimelate => H+ + H2O + tetrahydrodipicolinate  (cytosol_0)
   Genes: unknown gene

Genes: AAA028A23_CDS_1220, AAA028A23_CDS_1203, AAA028A23_CDS_1001